Sulfur metabolism in Staphylococcus epidermidis NIHLM037
Subsystem of AGORA2 Staphylococcus epidermidis NIHLM037, a genome-scale metabolic model of Staphylococcus epidermidis NIHLM037, version 2.01. It holds 8 reactions and 17 genes.

reaction | equation | compartment | EC | gene rule | PMID
ACOASL: S-Alkyl-L-cysteine S-oxide alkyl-sulfenate-lyase | S-Alkyl-L-cysteine S-oxide ⇌ 2-aminoacrylic acid + Alkyl sulfenate | cytosol | - | WP_002491727.1 or WP_002447726.1 or HMPREF9984_RS04095 | -
APSRmq: Adenosine phosphosulfate reductase (Menaquinol) | Menaquinol 8 + Phosphoadenosine phosphosulfate → 2 H+ + Menaquinone 8 + adenosine 3,5-bismonophosphate(4-) + Sulfite | cytosol | 1.8.4.8 | 979210.3.1396_12.peg | -
SULRi: sulfite reductase (NADPH2) | 5 H+ + 3 NADPH + Sulfite → 3 H2O + Hydrogen sulfide + 3 NADP+ | cytosol | 1.8.1.2 | 979210.3.1397_15.peg or 979210.3.1398_14.peg | -
TSULST: Thiosulfate thiol sulfurtransferase | 2 Reduced glutathione + thiosulfate(2-) ⇌ Oxidized glutathione + Hydrogen sulfide + Sulfite | cytosol | - | WP_002486337.1 or WP_002491148.1 or HMPREF9984_RS05970 | -
H2O2OR: thiol-containing-reductant:hydroperoxide oxidoreductase | 2 Aryl thiol + Hydroperoxide ⇌ H2O + alcohol + Oxidized thiol-containing reductant (R-S-S-R) | cytosol | - | WP_002447697.1 or WP_002447424.1 | -
MPTGPH: S-Methyl-3-phospho-1-thio-D-glycerate phosphohydrolase | H2O + S-Methyl-3-phospho-1-thio-D-glycerate ⇌ H+ + S-Methyl-1-thio-D-glycerate + phosphate | cytosol | - | HMPREF9984_RS10255 | -
PAAMOR: AMP,sulfite:thioredoxin-disulfide oxidoreductase(adenosine-5-phosphosulfate-forming) | H2O + Phosphoadenosine phosphosulfate + Reduced thioredoxin → AMP + 2 H+ + phosphate + Sulfite + Oxidized thioredoxin | cytosol | 1.8.4.10 | HMPREF9984_RS04675 and HMPREF9984_RS04675 | -
TRDRr: Thioredoxin reductase (EC 1.8.1.9) | H+ + NADPH + Oxidized thioredoxin ⇌ NADP+ + Reduced thioredoxin | cytosol | 1.8.1.9 | WP_002445954.1 or WP_002490993.1 or HMPREF9984_RS06620 or HMPREF9984_RS07160 | -